# Biosynthesis of amino acids - Pyrolobus fumarii
KEGG pathway pfm01230
Organism: Pyrolobus fumarii (Prokaryotes > Archaea > Thermoproteota > Pyrolobus)
Genes are placed on KEGG's reference pathway by orthology. The organism may not use every step.
Class: Pathway map

This map presents a modular architecture of the biosynthesis pathways of twenty amino acids, which may be viewed as consisting of the core part and its extensions. The core part is the KEGG module for conversion of three-carbon compounds from glyceraldehyde-3P to pyruvate, together with the pathways around serine and glycine. This KEGG module is the most conserved one in the KEGG MODULE database and is found in almost all the completely sequenced genomes. The extensions are the pathways containing the reaction modules RM001, RM033, RM032, and RM002 for biosynthesis of branched-chain amino acids (left) and basic amino acids (bottom), and the pathways for biosynthesis of histidine and aromatic amino acids (top right). It is interesting to note that the so-called essential amino acids that cannot be synthesized in human and other organisms generally appear in these extensions. Furthermore, the bottom extension of basic amino acids appears to be most divergent containing multiple pathways for lysine biosynthesis and multiple gene sets for arginine biosynthesis.

Tryptophan biosynthesis, chorismate => tryptophan (module M00023, complete in this genome)
(1) Chorismate => Anthranilate. Chorismate + Ammonia <=> Anthranilate + Pyruvate + H2O (R00985, EC 4.1.3.27). Catalysed by anthranilate synthase component I: Pyrfu_1034; anthranilate synthase component II: Pyrfu_1035. Alternatively: Chorismate + L-Glutamine <=> Anthranilate + Pyruvate + L-Glutamate (R00986, EC 4.1.3.27). Catalysed by anthranilate synthase component I: Pyrfu_1034; anthranilate synthase component II: Pyrfu_1035.
(2) Anthranilate => N-(5-Phospho-D-ribosyl)anthranilate. N-(5-Phospho-D-ribosyl)anthranilate + Diphosphate <=> Anthranilate + 5-Phospho-alpha-D-ribose 1-diphosphate (R01073, EC 2.4.2.18). Catalysed by anthranilate phosphoribosyltransferase: Pyrfu_1824.
(3) N-(5-Phospho-D-ribosyl)anthranilate <=> 1-(2-Carboxyphenylamino)-1-deoxy-D-ribulose 5-phosphate (R03509, EC 5.3.1.24). Catalysed by phosphoribosylanthranilate isomerase: Pyrfu_0614.
(4) 1-(2-Carboxyphenylamino)-1-deoxy-D-ribulose 5-phosphate => Indoleglycerol phosphate. 1-(2-Carboxyphenylamino)-1-deoxy-D-ribulose 5-phosphate <=> Indoleglycerol phosphate + CO2 + H2O (R03508, EC 4.1.1.48). Catalysed by indole-3-glycerol phosphate synthase: Pyrfu_1393.
(5) Indoleglycerol phosphate => L-Tryptophan. L-Serine + Indoleglycerol phosphate <=> L-Tryptophan + D-Glyceraldehyde 3-phosphate + H2O (R02722, EC 4.2.1.20). Catalysed by tryptophan synthase alpha chain: Pyrfu_1023; tryptophan synthase beta chain: Pyrfu_1085.

Lysine biosynthesis, mediated by LysW, 2-aminoadipate => lysine (module M00031, complete in this genome)
(1) L-2-Aminoadipate => LysW-gamma-L-alpha-aminoadipate. L-2-Aminoadipate + alpha-Aminoadipate carrier protein LysW + ATP <=> LysW-gamma-L-alpha-aminoadipate + ADP + Orthophosphate (R09775, EC 6.3.2.43). Catalysed by [lysine-biosynthesis-protein LysW]---L-2-aminoadipate ligase: Pyrfu_0740.
(2) LysW-gamma-L-alpha-aminoadipate => LysW-gamma-L-alpha-aminoadipyl 6-phosphate. LysW-gamma-L-alpha-aminoadipate + ATP <=> LysW-gamma-L-alpha-aminoadipyl 6-phosphate + ADP (R09776, EC 2.7.2.17). Catalysed by [amino group carrier protein]-L-2-aminoadipate/L-glutamate 6-kinase: Pyrfu_0386.
(3) LysW-gamma-L-alpha-aminoadipyl 6-phosphate => LysW-gamma-L-alpha-aminoadipate 6-semialdehyde. LysW-gamma-L-alpha-aminoadipyl 6-phosphate + NADPH + H+ <=> LysW-gamma-L-alpha-aminoadipate 6-semialdehyde + NADP+ + Orthophosphate (R09777, EC 1.2.1.103). Catalysed by [amino group carrier protein]-6-phospho-L-2-aminoadipate/5-phospho-L-glutamate reductase: Pyrfu_0758.
(4) LysW-gamma-L-alpha-aminoadipate 6-semialdehyde => LysW-gamma-L-lysine. LysW-gamma-L-alpha-aminoadipate 6-semialdehyde + L-Glutamate <=> LysW-gamma-L-lysine + 2-Oxoglutarate (R09778, EC 2.6.1.118). Catalysed by [amino-group carrier protein]-gamma-(L-lysyl/L-ornithyl)-L-glutamate aminotransferase: Pyrfu_1804.
(5) LysW-gamma-L-lysine => L-Lysine. LysW-gamma-L-lysine + H2O <=> L-Lysine + alpha-Aminoadipate carrier protein LysW (R09779, EC 3.5.1.130). Catalysed by [amino group carrier protein]-lysine/ornithine hydrolase: Pyrfu_1737.

Ornithine biosynthesis, mediated by LysW, glutamate => ornithine (module M00763, complete in this genome)
(1) L-Glutamate => LysW-L-glutamate. L-Glutamate + alpha-Aminoadipate carrier protein LysW + ATP <=> LysW-L-glutamate + ADP + Orthophosphate (R10929, EC 6.3.2.60). Catalysed by glutamate---[amino group carrier protein] ligase: Pyrfu_0756.
(2) LysW-L-glutamate => LysW-L-glutamyl 5-phosphate. LysW-L-glutamate + ATP <=> LysW-L-glutamyl 5-phosphate + ADP (R10930, EC 2.7.2.19). Catalysed by [amino group carrier protein]-L-2-aminoadipate/L-glutamate 6-kinase: Pyrfu_0386.
(3) LysW-L-glutamyl 5-phosphate => LysW-L-glutamate 5-semialdehyde. LysW-L-glutamyl 5-phosphate + NADPH + H+ <=> LysW-L-glutamate 5-semialdehyde + NADP+ + Orthophosphate (R10931, EC 1.2.1.106). Catalysed by [amino group carrier protein]-6-phospho-L-2-aminoadipate/5-phospho-L-glutamate reductase: Pyrfu_0758.
(4) LysW-L-glutamate 5-semialdehyde => LysW-L-ornithine. LysW-L-glutamate 5-semialdehyde + L-Glutamate <=> LysW-L-ornithine + 2-Oxoglutarate (R10932, EC 2.6.1.-). Catalysed by [amino-group carrier protein]-gamma-(L-lysyl/L-ornithyl)-L-glutamate aminotransferase: Pyrfu_1804.
(5) LysW-L-ornithine => L-Ornithine. LysW-L-ornithine + H2O <=> L-Ornithine + alpha-Aminoadipate carrier protein LysW (R10933, EC 3.5.1.132). Catalysed by [amino group carrier protein]-lysine/ornithine hydrolase: Pyrfu_1737.

Pentose phosphate pathway, archaea, fructose-6P => ribose-5P (module M00580, complete in this genome)
(1) D-Fructose 6-phosphate <=> D-arabino-Hex-3-ulose 6-phosphate. D-arabino-Hex-3-ulose 6-phosphate <=> D-Fructose 6-phosphate (R05339, EC 5.3.1.27). Catalysed by 6-phospho-3-hexuloisomerase: Pyrfu_0251.
(2) D-arabino-Hex-3-ulose 6-phosphate <=> D-Ribulose 5-phosphate. D-Ribulose 5-phosphate + Formaldehyde <=> D-arabino-Hex-3-ulose 6-phosphate (R05338, EC 4.1.2.43). Catalysed by 3-hexulose-6-phosphate synthase: Pyrfu_0648.
(3) D-Ribulose 5-phosphate <=> D-Ribose 5-phosphate. D-Ribose 5-phosphate <=> D-Ribulose 5-phosphate (R01056, EC 5.3.1.6). Catalysed by ribose 5-phosphate isomerase A: Pyrfu_0602.

Arginine biosynthesis, ornithine => arginine (module M00844, complete in this genome)
(1) Carbamoyl phosphate + L-Ornithine => L-Citrulline. Carbamoyl phosphate + L-Ornithine <=> Orthophosphate + L-Citrulline (R01398, EC 2.1.3.3). Catalysed by ornithine carbamoyltransferase: Pyrfu_1525.
(2) L-Citrulline + L-Aspartate => N-(L-Arginino)succinate. ATP + L-Citrulline + L-Aspartate <=> AMP + Diphosphate + N-(L-Arginino)succinate (R01954, EC 6.3.4.5). Catalysed by argininosuccinate synthase: Pyrfu_0752.
(3) N-(L-Arginino)succinate => L-Arginine + Fumarate. N-(L-Arginino)succinate <=> Fumarate + L-Arginine (R01086, EC 4.3.2.1). Catalysed by argininosuccinate lyase: Pyrfu_0753.

Valine/isoleucine biosynthesis, pyruvate => valine / 2-oxobutanoate => isoleucine (module M00019, partly present)
(1) Pyruvate => (S)-2-Acetolactate. (S)-2-Acetolactate + CO2 <=> 2 Pyruvate (R00226, EC 2.2.1.6). Catalysed by acetolactate synthase I/II/III large subunit: Pyrfu_1693; acetolactate synthase II small subunit: Pyrfu_1694.
(2) (S)-2-Acetolactate <=> 3-Hydroxy-3-methyl-2-oxobutanoic acid (R05071, EC 1.1.1.86). Catalysed by ketol-acid reductoisomerase: Pyrfu_1598.
(3) 3-Hydroxy-3-methyl-2-oxobutanoic acid => (R)-2,3-Dihydroxy-3-methylbutanoate. (R)-2,3-Dihydroxy-3-methylbutanoate + NADP+ <=> 3-Hydroxy-3-methyl-2-oxobutanoic acid + NADPH + H+ (R04440, EC 1.1.1.86). Catalysed by ketol-acid reductoisomerase: Pyrfu_1598.
* Alternative to steps 2-3: (S)-2-Acetolactate => (R)-2,3-Dihydroxy-3-methylbutanoate. (R)-2,3-Dihydroxy-3-methylbutanoate + NADP+ <=> (S)-2-Acetolactate + NADPH + H+ (R04439, EC 1.1.1.86). Catalysed by ketol-acid reductoisomerase: Pyrfu_1598.
(4) (R)-2,3-Dihydroxy-3-methylbutanoate => 3-Methyl-2-oxobutanoic acid. (R)-2,3-Dihydroxy-3-methylbutanoate <=> 3-Methyl-2-oxobutanoic acid + H2O (R04441, EC 4.2.1.9). Catalysed by dihydroxy-acid dehydratase: Pyrfu_1691.
(5) 3-Methyl-2-oxobutanoic acid <=> L-Valine. Reaction R01214. No gene is listed for this step.
(6) New starting compound: 2-Oxobutanoate => (S)-2-Aceto-2-hydroxybutanoate. Pyruvate + 2-Oxobutanoate <=> (S)-2-Aceto-2-hydroxybutanoate + CO2 (R08648, EC 2.2.1.6). Catalysed by acetolactate synthase I/II/III large subunit: Pyrfu_1693; acetolactate synthase II small subunit: Pyrfu_1694.
(7) (S)-2-Aceto-2-hydroxybutanoate <=> (R)-3-Hydroxy-3-methyl-2-oxopentanoate (R05069, EC 1.1.1.86). Catalysed by ketol-acid reductoisomerase: Pyrfu_1598.
(8) (R)-3-Hydroxy-3-methyl-2-oxopentanoate => (R)-2,3-Dihydroxy-3-methylpentanoate. (R)-2,3-Dihydroxy-3-methylpentanoate + NADP+ <=> (R)-3-Hydroxy-3-methyl-2-oxopentanoate + NADPH + H+ (R05068, EC 1.1.1.86). Catalysed by ketol-acid reductoisomerase: Pyrfu_1598.
(9) (R)-2,3-Dihydroxy-3-methylpentanoate => (S)-3-Methyl-2-oxopentanoic acid. (R)-2,3-Dihydroxy-3-methylpentanoate <=> (S)-3-Methyl-2-oxopentanoic acid + H2O (R05070, EC 4.2.1.9). Catalysed by dihydroxy-acid dehydratase: Pyrfu_1691.
(10) (S)-3-Methyl-2-oxopentanoic acid <=> L-Isoleucine. Reaction R02199. No gene is listed for this step.

Glycolysis, core module involving three-carbon compounds (module M00002, partly present)
(1) Glycerone phosphate <=> D-Glyceraldehyde 3-phosphate. D-Glyceraldehyde 3-phosphate <=> Glycerone phosphate (R01015, EC 5.3.1.1). Catalysed by triosephosphate isomerase (TIM): Pyrfu_0889.
(2) D-Glyceraldehyde 3-phosphate <=> 3-Phospho-D-glyceroyl phosphate. D-Glyceraldehyde 3-phosphate + Orthophosphate + NAD+ <=> 3-Phospho-D-glyceroyl phosphate + NADH + H+ (R01061, EC 1.2.1.59). Catalysed by glyceraldehyde-3-phosphate dehydrogenase (NAD(P)+) (phosphorylating): Pyrfu_1285. Alternatively: D-Glyceraldehyde 3-phosphate + Orthophosphate + NADP+ <=> 3-Phospho-D-glyceroyl phosphate + NADPH + H+ (R01063, EC 1.2.1.59). Catalysed by glyceraldehyde-3-phosphate dehydrogenase (NAD(P)+) (phosphorylating): Pyrfu_1285.
(3) 3-Phospho-D-glyceroyl phosphate <=> 3-Phospho-D-glycerate. ATP + 3-Phospho-D-glycerate <=> ADP + 3-Phospho-D-glyceroyl phosphate (R01512, EC 2.7.2.3). Catalysed by phosphoglycerate kinase: Pyrfu_1286.
* Alternative to steps 2-3: D-Glyceraldehyde 3-phosphate => 3-Phospho-D-glycerate. D-Glyceraldehyde 3-phosphate + H2O + 2 Oxidized ferredoxin <=> 3-Phospho-D-glycerate + 2 H+ + 2 Reduced ferredoxin (R07159, EC 1.2.7.6). Catalysed by glyceraldehyde-3-phosphate dehydrogenase (ferredoxin): Pyrfu_0662.
(4) 3-Phospho-D-glycerate <=> 2-Phospho-D-glycerate. 2-Phospho-D-glycerate <=> 3-Phospho-D-glycerate (R01518, EC 5.4.2.12). Catalysed by 2,3-bisphosphoglycerate-independent phosphoglycerate mutase: Pyrfu_1542.
(5) 2-Phospho-D-glycerate <=> Phosphoenolpyruvate. 2-Phospho-D-glycerate <=> Phosphoenolpyruvate + H2O (R00658, EC 4.2.1.11). Catalysed by enolase 1/2/3: Pyrfu_1940.
(6) Phosphoenolpyruvate => Pyruvate. Reaction R00200. No gene is listed for this step.

Shikimate pathway, phosphoenolpyruvate + erythrose-4P => chorismate (module M00022, partly present)
(1) Phosphoenolpyruvate + D-Erythrose 4-phosphate => 2-Dehydro-3-deoxy-D-arabino-heptonate 7-phosphate. Phosphoenolpyruvate + D-Erythrose 4-phosphate + H2O <=> 2-Dehydro-3-deoxy-D-arabino-heptonate 7-phosphate + Orthophosphate (R01826, EC 2.5.1.54). Catalysed by 3-deoxy-7-phosphoheptulonate synthase: Pyrfu_0829.
(2) 2-Dehydro-3-deoxy-D-arabino-heptonate 7-phosphate => 3-Dehydroquinate. 2-Dehydro-3-deoxy-D-arabino-heptonate 7-phosphate <=> 3-Dehydroquinate + Orthophosphate (R03083, EC 4.2.3.4). Catalysed by 3-dehydroquinate synthase: Pyrfu_1469.
(3) 3-Dehydroquinate => 3-Dehydroshikimate. 3-Dehydroquinate <=> 3-Dehydroshikimate + H2O (R03084, EC 4.2.1.10). Catalysed by 3-dehydroquinate dehydratase I: Pyrfu_0853.
(4) 3-Dehydroshikimate => Shikimate. Reaction R02413. No gene is listed for this step.
(5) Shikimate => Shikimate 3-phosphate. ATP + Shikimate <=> ADP + Shikimate 3-phosphate (R02412, EC 2.7.1.71). Catalysed by shikimate kinase: Pyrfu_1884.
(6) Shikimate 3-phosphate => 5-O-(1-Carboxyvinyl)-3-phosphoshikimate. Phosphoenolpyruvate + Shikimate 3-phosphate <=> Orthophosphate + 5-O-(1-Carboxyvinyl)-3-phosphoshikimate (R03460, EC 2.5.1.19). Catalysed by 3-phosphoshikimate 1-carboxyvinyltransferase: Pyrfu_0119.
(7) 5-O-(1-Carboxyvinyl)-3-phosphoshikimate => Chorismate. 5-O-(1-Carboxyvinyl)-3-phosphoshikimate <=> Chorismate + Orthophosphate (R01714, EC 4.2.3.5). Catalysed by chorismate synthase: Pyrfu_0607.

Histidine biosynthesis, PRPP => histidine (module M00026, partly present)
(1) 5-Phospho-alpha-D-ribose 1-diphosphate => 1-(5-Phospho-D-ribosyl)-ATP. 1-(5-Phospho-D-ribosyl)-ATP + Diphosphate <=> ATP + 5-Phospho-alpha-D-ribose 1-diphosphate (R01071, EC 2.4.2.17). Catalysed by ATP phosphoribosyltransferase: Pyrfu_1451.
(2) 1-(5-Phospho-D-ribosyl)-ATP => Phosphoribosyl-AMP. Reaction R04035. No gene is listed for this step.
(3) Phosphoribosyl-AMP => 5-(5-Phospho-D-ribosylaminoformimino)-1-(5-phosphoribosyl)-imidazole-4-carboxamide. Phosphoribosyl-AMP + H2O <=> 5-(5-Phospho-D-ribosylaminoformimino)-1-(5-phosphoribosyl)-imidazole-4-carboxamide (R04037, EC 3.5.4.19). Catalysed by phosphoribosyl-AMP cyclohydrolase: Pyrfu_1033.
(4) 5-(5-Phospho-D-ribosylaminoformimino)-1-(5-phosphoribosyl)-imidazole-4-carboxamide <=> N-(5'-Phospho-D-1'-ribulosylformimino)-5-amino-1-(5''-phospho-D-ribosyl)-4-imidazolecarboxamide (R04640, EC 5.3.1.16). Catalysed by phosphoribosylformimino-5-aminoimidazole carboxamide ribotide isomerase: Pyrfu_1450.
(5) N-(5'-Phospho-D-1'-ribulosylformimino)-5-amino-1-(5''-phospho-D-ribosyl)-4-imidazolecarboxamide => D-erythro-1-(Imidazol-4-yl)glycerol 3-phosphate. N-(5'-Phospho-D-1'-ribulosylformimino)-5-amino-1-(5''-phospho-D-ribosyl)-4-imidazolecarboxamide + L-Glutamine <=> D-erythro-1-(Imidazol-4-yl)glycerol 3-phosphate + 1-(5'-Phosphoribosyl)-5-amino-4-imidazolecarboxamide + L-Glutamate (R04558, EC 4.3.2.10). Catalysed by imidazole glycerol-phosphate synthase subunit HisF: Pyrfu_1449; imidazole glycerol-phosphate synthase subunit HisH: Pyrfu_1032.
(6) D-erythro-1-(Imidazol-4-yl)glycerol 3-phosphate => 3-(Imidazol-4-yl)-2-oxopropyl phosphate. D-erythro-1-(Imidazol-4-yl)glycerol 3-phosphate <=> 3-(Imidazol-4-yl)-2-oxopropyl phosphate + H2O (R03457, EC 4.2.1.19). Catalysed by imidazoleglycerol-phosphate dehydratase: Pyrfu_1723.
(7) 3-(Imidazol-4-yl)-2-oxopropyl phosphate => L-Histidinol phosphate. L-Histidinol phosphate + 2-Oxoglutarate <=> 3-(Imidazol-4-yl)-2-oxopropyl phosphate + L-Glutamate (R03243, EC 2.6.1.9). Catalysed by histidinol-phosphate aminotransferase: Pyrfu_1445.
(8) L-Histidinol phosphate => L-Histidinol. Reaction R03013. No gene is listed for this step.
(9) L-Histidinol => L-Histidinal. L-Histidinol + NAD+ <=> L-Histidinal + NADH + H+ (R03012, EC 1.1.1.23). Catalysed by histidinol dehydrogenase: Pyrfu_1447.
(10) L-Histidinal => L-Histidine. L-Histidinal + H2O + NAD+ <=> L-Histidine + NADH + H+ (R01163, EC 1.1.1.23). Catalysed by histidinol dehydrogenase: Pyrfu_1447.

Methionine biosynthesis, aspartate => homoserine => methionine (module M00017, partly present)
(1) L-Aspartate => 4-Phospho-L-aspartate. ATP + L-Aspartate <=> ADP + 4-Phospho-L-aspartate (R00480, EC 2.7.2.4). Catalysed by aspartate kinase: Pyrfu_1317.
(2) 4-Phospho-L-aspartate => L-Aspartate 4-semialdehyde. L-Aspartate 4-semialdehyde + Orthophosphate + NADP+ <=> 4-Phospho-L-aspartate + NADPH + H+ (R02291, EC 1.2.1.11). Catalysed by aspartate-semialdehyde dehydrogenase: Pyrfu_0875.
(3) L-Aspartate 4-semialdehyde => L-Homoserine. Reaction R01773 or R01775. No gene is listed for this step.
(4) L-Homoserine => O-Succinyl-L-homoserine. Reaction R01777. No gene is listed for this step.
(5) O-Succinyl-L-homoserine => L-Cystathionine. O-Succinyl-L-homoserine + L-Cysteine <=> L-Cystathionine + Succinate (R03260, EC 2.5.1.48). Catalysed by cystathionine gamma-synthase: Pyrfu_0703.
(6) From the product of step 3: L-Homoserine => O-Phospho-L-homoserine. ATP + L-Homoserine <=> ADP + O-Phospho-L-homoserine (R01771, EC 2.7.1.39). Catalysed by homoserine kinase: Pyrfu_0704.
(7) O-Phospho-L-homoserine => L-Cystathionine. Reaction R13363. No gene is listed for this step.
(8) L-Cystathionine => L-Homocysteine. Reaction R01286. No gene is listed for this step.
(9) L-Homocysteine => L-Methionine. 5-Methyltetrahydropteroyltri-L-glutamate + L-Homocysteine <=> Tetrahydropteroyltri-L-glutamate + L-Methionine (R04405, EC 2.1.1.14). Catalysed by 5-methyltetrahydropteroyltriglutamate--homocysteine methyltransferase: Pyrfu_0288, Pyrfu_1926.

Phenylalanine biosynthesis, chorismate => phenylpyruvate => phenylalanine (module M00024, partly present)
(1) Chorismate <=> Prephenate (R01715, EC 5.4.99.5). Catalysed by chorismate mutase / prephenate dehydrogenase: Pyrfu_1472.
(2) Prephenate => Phenylpyruvate. Prephenate <=> Phenylpyruvate + H2O + CO2 (R01373, EC 4.2.1.51). Catalysed by prephenate dehydratase: Pyrfu_1264.
(3) Phenylpyruvate => L-Phenylalanine. L-Phenylalanine + 2-Oxoglutarate <=> Phenylpyruvate + L-Glutamate (R00694, EC 2.6.1.1, 2.6.1.9). Catalysed by aspartate aminotransferase: Pyrfu_0606; histidinol-phosphate aminotransferase: Pyrfu_1445.

Tyrosine biosynthesis, chorismate => HPP => tyrosine (module M00025, partly present)
(1) Chorismate => Prephenate. Reaction R01715 (Pyrfu_1472), as in step 1 of module M00024.
(2) Prephenate => 3-(4-Hydroxyphenyl)pyruvate. Prephenate + NAD+ <=> 3-(4-Hydroxyphenyl)pyruvate + CO2 + NADH + H+ (R01728, EC 1.3.1.12). Catalysed by chorismate mutase / prephenate dehydrogenase: Pyrfu_1472.
(3) 3-(4-Hydroxyphenyl)pyruvate => L-Tyrosine. L-Tyrosine + 2-Oxoglutarate <=> 3-(4-Hydroxyphenyl)pyruvate + L-Glutamate (R00734, EC 2.6.1.1, 2.6.1.9). Catalysed by aspartate aminotransferase: Pyrfu_0606; histidinol-phosphate aminotransferase: Pyrfu_1445.

Pentose phosphate pathway, non-oxidative phase, fructose-6P => ribose-5P (module M00007, partly present)
(1) D-Fructose 6-phosphate + D-Glyceraldehyde 3-phosphate <=> D-Erythrose 4-phosphate + D-Xylulose 5-phosphate (R01067, EC 2.2.1.1). Catalysed by transketolase: Pyrfu_1470, Pyrfu_1471.
(2) D-Erythrose 4-phosphate + D-Fructose 6-phosphate <=> Sedoheptulose 7-phosphate + D-Glyceraldehyde 3-phosphate. Reaction R08575. No gene is listed for this step.
(3) Sedoheptulose 7-phosphate + D-Glyceraldehyde 3-phosphate <=> D-Ribose 5-phosphate + D-Xylulose 5-phosphate (R01641, EC 2.2.1.1). Catalysed by transketolase: Pyrfu_1470, Pyrfu_1471.
(4) D-Xylulose 5-phosphate <=> D-Ribulose 5-phosphate. Reaction R01529. No gene is listed for this step.
(5) D-Ribulose 5-phosphate <=> D-Ribose 5-phosphate. Reaction R01056 (Pyrfu_0602), as in step 3 of module M00580.

Isoleucine biosynthesis, pyruvate => 2-oxobutanoate (module M00535, partly present)
(1) Pyruvate => (R)-2-Methylmalate. Reaction R07399. No gene is listed for this step.
(2) (R)-2-Methylmalate => 2-Methylmaleate. (R)-2-Methylmalate <=> 2-Methylmaleate + H2O (R03896, EC 4.2.1.35). Catalysed by 3-isopropylmalate/(R)-2-methylmalate dehydratase large subunit: Pyrfu_0061, Pyrfu_1886; 3-isopropylmalate/(R)-2-methylmalate dehydratase small subunit: Pyrfu_0744, Pyrfu_1622.
(3) 2-Methylmaleate => D-erythro-3-Methylmalate. 2-Methylmaleate + H2O <=> D-erythro-3-Methylmalate (R03898, EC 4.2.1.35). Catalysed by 3-isopropylmalate/(R)-2-methylmalate dehydratase large subunit: Pyrfu_0061, Pyrfu_1886; 3-isopropylmalate/(R)-2-methylmalate dehydratase small subunit: Pyrfu_0744, Pyrfu_1622.
(4) D-erythro-3-Methylmalate => 2-Oxobutanoate. 2-Oxobutanoate + CO2 + NADH + H+ <=> D-erythro-3-Methylmalate + NAD+ (R00994, EC 1.1.1.85). Catalysed by 3-isopropylmalate dehydrogenase: Pyrfu_1900.

Serine biosynthesis, glycerate-3P => serine (module M00020, partly present)
(1) 3-Phospho-D-glycerate <=> 3-Phosphonooxypyruvate. 3-Phospho-D-glycerate + NAD+ <=> 3-Phosphonooxypyruvate + NADH + H+ (R01513, EC 1.1.1.95). Catalysed by D-3-phosphoglycerate dehydrogenase / 2-oxoglutarate reductase: Pyrfu_0690.
(2) 3-Phosphonooxypyruvate <=> O-Phospho-L-serine. Reaction R04173. No gene is listed for this step.
(3) O-Phospho-L-serine => L-Serine. O-Phospho-L-serine + H2O <=> L-Serine + Orthophosphate (R00582, EC 3.1.3.3). Catalysed by phosphoserine phosphatase: Pyrfu_0073.

Citrate cycle, first carbon oxidation, oxaloacetate => 2-oxoglutarate (module M00010, partly present)
(1) Oxaloacetate + Acetyl-CoA => Citrate. Citrate + CoA <=> Acetyl-CoA + H2O + Oxaloacetate (R00351, EC 2.3.3.1). Catalysed by citrate synthase: Pyrfu_1311.
(2) Citrate => Isocitrate. Reaction R01325 then R01900 or R01324. No gene is listed for this step.
(3) Isocitrate => 2-Oxoglutarate. Isocitrate + NAD+ <=> 2-Oxoglutarate + CO2 + NADH + H+ (R00709, EC 1.1.1.41). Catalysed by isocitrate dehydrogenase (NAD+): Pyrfu_1059.

Further reactions
* N-Succinyl-LL-2,6-diaminoheptanedioate => LL-2,6-Diaminoheptanedioate. N-Succinyl-LL-2,6-diaminoheptanedioate + H2O <=> Succinate + LL-2,6-Diaminoheptanedioate (R02734, EC 3.5.1.18). Catalysed by succinyl-diaminopimelate desuccinylase: Pyrfu_1037.
* L-Methionine => S-Adenosyl-L-methionine. Orthophosphate + Diphosphate + S-Adenosyl-L-methionine <=> ATP + L-Methionine + H2O (R00177, EC 2.5.1.6). Catalysed by S-adenosylmethionine synthetase: Pyrfu_0151.
* O-Phospho-L-homoserine => L-Threonine. O-Phospho-L-homoserine + H2O <=> L-Threonine + Orthophosphate (R01466, EC 4.2.3.1). Catalysed by threonine synthase: Pyrfu_1596.
* D-Fructose 1,6-bisphosphate <=> D-Glyceraldehyde 3-phosphate. D-Fructose 1,6-bisphosphate <=> Glycerone phosphate + D-Glyceraldehyde 3-phosphate (R01068, EC 4.1.2.13). Catalysed by fructose 1,6-bisphosphate aldolase/phosphatase: Pyrfu_1765.
* (S)-1-Pyrroline-5-carboxylate => L-Proline. L-Proline + NADP+ <=> (S)-1-Pyrroline-5-carboxylate + NADPH + H+ (R01251, EC 1.5.1.2). Catalysed by pyrroline-5-carboxylate reductase: Pyrfu_1004.
* L-Arogenate => L-Phenylalanine. L-Arogenate <=> L-Phenylalanine + H2O + CO2 (R00691, EC 4.2.1.51). Catalysed by prephenate dehydratase: Pyrfu_1264.
* O-Acetyl-L-serine + Hydrogen sulfide => L-Cysteine. O-Acetyl-L-serine + Hydrogen sulfide <=> L-Cysteine + Acetate (R00897, EC 2.5.1.47, 2.5.1.65). Catalysed by cysteine synthase: Pyrfu_0811; cysteine synthase / O-phosphoserine sulfhydrylase / cystathionine beta-synthase: Pyrfu_1108.
* L-Serine + L-Homocysteine => L-Cystathionine. L-Serine + L-Homocysteine <=> L-Cystathionine + H2O (R01290, EC 4.2.1.22). Catalysed by cysteine synthase / O-phosphoserine sulfhydrylase / cystathionine beta-synthase: Pyrfu_1108.
* D-Ribose 5-phosphate => 5-Phospho-alpha-D-ribose 1-diphosphate. ATP + D-Ribose 5-phosphate <=> AMP + 5-Phospho-alpha-D-ribose 1-diphosphate (R01049, EC 2.7.6.1). Catalysed by ribose-phosphate pyrophosphokinase: Pyrfu_0705.
* 3-Methyl-2-oxobutanoic acid => alpha-Isopropylmalate. alpha-Isopropylmalate + CoA <=> Acetyl-CoA + 3-Methyl-2-oxobutanoic acid + H2O (R01213, EC 2.3.3.13). Catalysed by 2-isopropylmalate synthase: Pyrfu_0370, Pyrfu_1692, Pyrfu_1976.
* alpha-Isopropylmalate => (2R,3S)-3-Isopropylmalate. (2R,3S)-3-Isopropylmalate <=> alpha-Isopropylmalate (R10170, EC 4.2.1.33). Catalysed by 3-isopropylmalate/(R)-2-methylmalate dehydratase large subunit: Pyrfu_0061, Pyrfu_1886; 3-isopropylmalate/(R)-2-methylmalate dehydratase small subunit: Pyrfu_0744, Pyrfu_1622.
* (2R,3S)-3-Isopropylmalate => 4-Methyl-2-oxopentanoate. (2R,3S)-3-Isopropylmalate + NAD+ <=> 4-Methyl-2-oxopentanoate + CO2 + NADH + H+ (R10052, EC 1.1.1.85). Catalysed by 3-isopropylmalate dehydrogenase: Pyrfu_1900.
* L-Aspartate <=> Oxaloacetate. L-Aspartate + 2-Oxoglutarate <=> Oxaloacetate + L-Glutamate (R00355, EC 2.6.1.1). Catalysed by aspartate aminotransferase: Pyrfu_0606.
* L-Aspartate => L-Asparagine. ATP + L-Aspartate + L-Glutamine + H2O <=> AMP + Diphosphate + L-Asparagine + L-Glutamate (R00578, EC 6.3.5.4). Catalysed by asparagine synthase (glutamine-hydrolysing): Pyrfu_0628.
* L-Glutamate => L-Glutamine. ATP + L-Glutamate + Ammonia <=> ADP + Orthophosphate + L-Glutamine (R00253, EC 6.3.1.2). Catalysed by glutamine synthetase: Pyrfu_1546.
* L-Glutamine => L-Glutamate. 2 L-Glutamate + NADP+ <=> L-Glutamine + 2-Oxoglutarate + NADPH + H+ (R00114, EC 1.4.1.13). Catalysed by glutamate synthase (NADPH) small chain: Pyrfu_0077.
* Glycine <=> L-Serine. 5,10-Methylenetetrahydrofolate + Glycine + H2O <=> Tetrahydrofolate + L-Serine (R00945, EC 2.1.2.1). Catalysed by glycine hydroxymethyltransferase: Pyrfu_1499.
* (S)-1-Pyrroline-5-carboxylate => L-Proline. L-Proline + NAD+ <=> (S)-1-Pyrroline-5-carboxylate + NADH + H+ (R01248, EC 1.5.1.2). Catalysed by pyrroline-5-carboxylate reductase: Pyrfu_1004.
* O-Phospho-L-serine => L-Cysteine. O-Phospho-L-serine + Hydrogen sulfide <=> L-Cysteine + Orthophosphate (R07274, EC 2.5.1.47, 2.5.1.65). Catalysed by cysteine synthase: Pyrfu_0811; cysteine synthase / O-phosphoserine sulfhydrylase / cystathionine beta-synthase: Pyrfu_1108.
* L-Histidinol => L-Histidine. L-Histidinol + 2 NAD+ + H2O <=> L-Histidine + 2 NADH + 2 H+ (R01158, EC 1.1.1.23). Catalysed by histidinol dehydrogenase: Pyrfu_1447.

Modules complete in this genome
* Tryptophan biosynthesis, chorismate => tryptophan (M00023)
* Lysine biosynthesis, mediated by LysW, 2-aminoadipate => lysine (M00031)
* PRPP biosynthesis, ribose-5P => PRPP (M00005)
* Ornithine biosynthesis, mediated by LysW, glutamate => ornithine (M00763)
* Pentose phosphate pathway, archaea, fructose-6P => ribose-5P (M00580)
* Leucine biosynthesis, 2-oxoisovalerate => 2-oxoisocaproate (M00432)
* Arginine biosynthesis, ornithine => arginine (M00844)
